Model Exported from COBRA Toolbox (hongzhonglu/yeast_GEM_multi_omics_analysis): Valine, leucine and isoleucine metabolism
Organism: Saccharomyces cerevisiae S288C
22 reactions and 11 genes.

reaction | equation | compartment | EC | gene rule | PMID
2-aceto-2-hydroxybutanoate synthase | 2-oxobutanoate + H+ + pyruvate → (S)-2-acetyl-2-hydroxybutanoate + CO2 | cytoplasm | - | (ILV6 and ILV2) or ILV2 | -
ketol-acid reductoisomerase (2-aceto-2-hydroxybutanoate) | (S)-2-acetyl-2-hydroxybutanoate + H+ + NADPH → (2R,3R)-2,3-dihydroxy-3-methylpentanoate + NADP(+) | cytoplasm | - | ILV5 | -
dihydroxy-acid dehydratase (2,3-dihydroxy-3-methylpentanoate) | (2R,3R)-2,3-dihydroxy-3-methylpentanoate → (S)-3-methyl-2-oxopentanoate + H2O | cytoplasm | - | ILV3 | -
isoleucine transaminase | 2-oxoglutarate + L-isoleucine ⇌ (S)-3-methyl-2-oxopentanoate + L-glutamate | cytoplasm | - | BAT1 | -
leucine transaminase | 2-oxoglutarate + L-leucine ⇌ 4-methyl-2-oxopentanoate + L-glutamate | cytoplasm | - | BAT1 | -
valine transaminase, mitochondiral | 2-oxoglutarate + L-valine ⇌ 3-methyl-2-oxobutanoate + L-glutamate | cytoplasm | - | BAT1 | -
2-isopropylmalate synthase | 3-methyl-2-oxobutanoate + acetyl-CoA + H2O → 2-isopropylmalate + CoA + H+ | cytoplasm | - | LEU4 | -
2-oxo-4-methyl-3-carboxypentanoate decarboxylation | (2S)-2-isopropyl-3-oxosuccinate + H+ → 4-methyl-2-oxopentanoate + CO2 | cytoplasm | - | - | -
3-isopropylmalate dehydratase | (2R,3S)-3-isopropylmalate ⇌ 2-isopropylmaleic acid + H2O | cytoplasm | - | LEU1 | -
2-isopropylmalate hydratase | 2-isopropylmaleic acid + H2O ⇌ 2-isopropylmalate | cytoplasm | - | LEU1 | -
3-isopropylmalate dehydrogenase | (2R,3S)-3-isopropylmalate + NAD → (2S)-2-isopropyl-3-oxosuccinate + H+ + NADH | cytoplasm | - | LEU2 | -
2-oxo-4-methyl-3-carboxypentanoate decarboxylation | (2S)-2-isopropyl-3-oxosuccinate + H+ → 4-methyl-2-oxopentanoate + CO2 | cytoplasm | - | - | -
leucine transaminase | 2-oxoglutarate + L-leucine ⇌ 4-methyl-2-oxopentanoate + L-glutamate | cytoplasm | - | BAT2 | -
isoleucine transaminase | 2-oxoglutarate + L-isoleucine ⇌ (S)-3-methyl-2-oxopentanoate + L-glutamate | cytoplasm | - | BAT2 | -
valine transaminase | 2-oxoglutarate + L-valine ⇌ 3-methyl-2-oxobutanoate + L-glutamate | cytoplasm | - | BAT2 | -
2-isopropylmalate synthase | 3-methyl-2-oxobutanoate + acetyl-CoA + H2O → 2-isopropylmalate + CoA + H+ | cytoplasm | - | LEU4 or LEU9 | -
acetolactate synthase | H+ + 2 pyruvate → 2-acetyllactic acid + CO2 | cytoplasm | - | (ILV6 and ILV2) or ILV2 | -
acetohydroxy acid isomeroreductase | 2-acetyllactic acid + H+ + NADPH → (R)-2,3-dihydroxy-3-methylbutanoate + NADP(+) | cytoplasm | - | ILV5 | -
dihydroxy-acid dehydratase (2,3-dihydroxy-3-methylbutanoate) | (R)-2,3-dihydroxy-3-methylbutanoate → 3-methyl-2-oxobutanoate + H2O | cytoplasm | - | ILV3 | -
3-Hydroxy-2-methylpropanoyl-CoA hydrolase | H2O + 3-hydroxy-2-methylpropanoyl-CoA → CoA + H+ + 3-hydroxy-2-methylpropanoate | cytoplasm | - | EHD3 | -
(2R,3S)-3-methylmalate:NAD+ oxidoreductase | NAD + (2R,3S)-3-methylmalate → 2-oxobutanoate + CO2 + NADH | cytoplasm | - | - | -
(S)-3-hydroxyisobutyryl-CoA hydrolase | H2O + 3-hydroxyisobutyryl-CoA ⇌ CoA + H+ + 3-hydroxyisobutyrate | cytoplasm | - | EHD3 | -

Genes: ILV6, ILV2, LEU1, LEU4, LEU9, LEU2, ILV5, ILV3, BAT2, BAT1, EHD3